# Fatty acid metabolism - Paracoccus methylovorus
KEGG pathway pmeh01212
Organism: Paracoccus methylovorus (Prokaryotes > Bacteria > Alphaproteobacteria > Paracoccus)
Derived from the reference map by orthology, which does not show that the pathway is active here.
Class: Pathway map

Fatty acid biosynthesis, elongation (module M00083, complete in this genome)
1. Acetyl-[acyl-carrier protein] + Malonyl-[acyl-carrier protein] => Acetoacetyl-[acp]. Acetyl-[acyl-carrier protein] + Malonyl-[acyl-carrier protein] <=> Acetoacetyl-[acp] + CO2 + Acyl-carrier protein (R04355, EC 2.3.1.179, 2.3.1.41). Catalysed by 3-oxoacyl-[acyl-carrier-protein] synthase I: fabB (JWJ88_05855), JWJ88_11165; 3-oxoacyl-[acyl-carrier-protein] synthase II: fabF (JWJ88_13155).
2. Acetoacetyl-[acp] => (3R)-3-Hydroxybutanoyl-[acyl-carrier protein]. (3R)-3-Hydroxybutanoyl-[acyl-carrier protein] + NADP+ <=> Acetoacetyl-[acp] + NADPH + H+ (R04533, EC 1.1.1.100). Catalysed by 3-oxoacyl-[acyl-carrier protein] reductase: JWJ88_06160, JWJ88_09165, fabG (JWJ88_18360), JWJ88_18555, JWJ88_19620.
3. (3R)-3-Hydroxybutanoyl-[acyl-carrier protein] => But-2-enoyl-[acyl-carrier protein]. (3R)-3-Hydroxybutanoyl-[acyl-carrier protein] <=> But-2-enoyl-[acyl-carrier protein] + H2O (R04428, EC 4.2.1.59). Catalysed by 3-hydroxyacyl-[acyl-carrier protein] dehydratase / trans-2-decenoyl-[acyl-carrier protein] isomerase: fabA (JWJ88_05850); 3-hydroxyacyl-[acyl-carrier-protein] dehydratase: fabZ (JWJ88_03285).
4. But-2-enoyl-[acyl-carrier protein] => Butyryl-[acp]. Butyryl-[acp] + NAD+ <=> But-2-enoyl-[acyl-carrier protein] + NADH + H+ (R04429, EC 1.3.1.9). Catalysed by enoyl-[acyl-carrier protein] reductase I: JWJ88_05860, fabI (JWJ88_07855). Alternatively: Butyryl-[acp] + NADP+ <=> But-2-enoyl-[acyl-carrier protein] + NADPH + H+ (R04430, EC 1.3.1.10). Catalysed by enoyl-[acyl-carrier protein] reductase I: JWJ88_05860, fabI.
5. Butyryl-[acp] + Malonyl-[acyl-carrier protein] => 3-Oxohexanoyl-[acp]. Butyryl-[acp] + Malonyl-[acyl-carrier protein] <=> 3-Oxohexanoyl-[acp] + CO2 + Acyl-carrier protein (R04952, EC 2.3.1.179, 2.3.1.41). Catalysed by 3-oxoacyl-[acyl-carrier-protein] synthase I: fabB, JWJ88_11165; 3-oxoacyl-[acyl-carrier-protein] synthase II: fabF.
6. 3-Oxohexanoyl-[acp] => (3R)-3-Hydroxyhexanoyl-[acyl-carrier protein]. (3R)-3-Hydroxyhexanoyl-[acyl-carrier protein] + NADP+ <=> 3-Oxohexanoyl-[acp] + NADPH + H+ (R04953, EC 1.1.1.100). Catalysed by 3-oxoacyl-[acyl-carrier protein] reductase: JWJ88_06160, JWJ88_09165, fabG, JWJ88_18555, JWJ88_19620.
7. (3R)-3-Hydroxyhexanoyl-[acyl-carrier protein] => trans-Hex-2-enoyl-[acp]. (3R)-3-Hydroxyhexanoyl-[acyl-carrier protein] <=> trans-Hex-2-enoyl-[acp] + H2O (R04954, EC 4.2.1.59). Catalysed by 3-hydroxyacyl-[acyl-carrier protein] dehydratase / trans-2-decenoyl-[acyl-carrier protein] isomerase: fabA; 3-hydroxyacyl-[acyl-carrier-protein] dehydratase: fabZ.
8. trans-Hex-2-enoyl-[acp] => Hexanoyl-[acp]. Hexanoyl-[acp] + NAD+ <=> trans-Hex-2-enoyl-[acp] + NADH + H+ (R04955, EC 1.3.1.9). Catalysed by enoyl-[acyl-carrier protein] reductase I: JWJ88_05860, fabI. Alternatively: Hexanoyl-[acp] + NADP+ <=> trans-Hex-2-enoyl-[acp] + NADPH + H+ (R04956, EC 1.3.1.10). Catalysed by enoyl-[acyl-carrier protein] reductase I: JWJ88_05860, fabI.
9. Hexanoyl-[acp] + Malonyl-[acyl-carrier protein] => 3-Oxooctanoyl-[acp]. Hexanoyl-[acp] + Malonyl-[acyl-carrier protein] <=> 3-Oxooctanoyl-[acp] + CO2 + Acyl-carrier protein (R04957, EC 2.3.1.179, 2.3.1.41). Catalysed by 3-oxoacyl-[acyl-carrier-protein] synthase I: fabB, JWJ88_11165; 3-oxoacyl-[acyl-carrier-protein] synthase II: fabF.
10. 3-Oxooctanoyl-[acp] => (3R)-3-Hydroxyoctanoyl-[acyl-carrier protein]. (3R)-3-Hydroxyoctanoyl-[acyl-carrier protein] + NADP+ <=> 3-Oxooctanoyl-[acp] + NADPH + H+ (R04536, EC 1.1.1.100). Catalysed by 3-oxoacyl-[acyl-carrier protein] reductase: JWJ88_06160, JWJ88_09165, fabG, JWJ88_18555, JWJ88_19620.
11. (3R)-3-Hydroxyoctanoyl-[acyl-carrier protein] => trans-Oct-2-enoyl-[acp]. (3R)-3-Hydroxyoctanoyl-[acyl-carrier protein] <=> trans-Oct-2-enoyl-[acp] + H2O (R04537, EC 4.2.1.59). Catalysed by 3-hydroxyacyl-[acyl-carrier protein] dehydratase / trans-2-decenoyl-[acyl-carrier protein] isomerase: fabA; 3-hydroxyacyl-[acyl-carrier-protein] dehydratase: fabZ.
12. trans-Oct-2-enoyl-[acp] => Octanoyl-[acp]. Octanoyl-[acp] + NAD+ <=> trans-Oct-2-enoyl-[acp] + NADH + H+ (R04958, EC 1.3.1.9). Catalysed by enoyl-[acyl-carrier protein] reductase I: JWJ88_05860, fabI. Alternatively: Octanoyl-[acp] + NADP+ <=> trans-Oct-2-enoyl-[acp] + NADPH + H+ (R04959, EC 1.3.1.10). Catalysed by enoyl-[acyl-carrier protein] reductase I: JWJ88_05860, fabI.
13. Octanoyl-[acp] + Malonyl-[acyl-carrier protein] => 3-Oxodecanoyl-[acp]. Octanoyl-[acp] + Malonyl-[acyl-carrier protein] <=> 3-Oxodecanoyl-[acp] + CO2 + Acyl-carrier protein (R04960, EC 2.3.1.179, 2.3.1.41). Catalysed by 3-oxoacyl-[acyl-carrier-protein] synthase I: fabB, JWJ88_11165; 3-oxoacyl-[acyl-carrier-protein] synthase II: fabF.
14. 3-Oxodecanoyl-[acp] => (3R)-3-Hydroxydecanoyl-[acyl-carrier protein]. (3R)-3-Hydroxydecanoyl-[acyl-carrier protein] + NADP+ <=> 3-Oxodecanoyl-[acp] + NADPH (R04534, EC 1.1.1.100). Catalysed by 3-oxoacyl-[acyl-carrier protein] reductase: JWJ88_06160, JWJ88_09165, fabG, JWJ88_18555, JWJ88_19620.
15. (3R)-3-Hydroxydecanoyl-[acyl-carrier protein] => trans-Dec-2-enoyl-[acp]. (3R)-3-Hydroxydecanoyl-[acyl-carrier protein] <=> trans-Dec-2-enoyl-[acp] + H2O (R04535, EC 4.2.1.59). Catalysed by 3-hydroxyacyl-[acyl-carrier protein] dehydratase / trans-2-decenoyl-[acyl-carrier protein] isomerase: fabA; 3-hydroxyacyl-[acyl-carrier-protein] dehydratase: fabZ.
16. trans-Dec-2-enoyl-[acp] => Decanoyl-[acp]. Decanoyl-[acp] + NAD+ <=> trans-Dec-2-enoyl-[acp] + NADH + H+ (R04961, EC 1.3.1.9). Catalysed by enoyl-[acyl-carrier protein] reductase I: JWJ88_05860, fabI. Alternatively: Decanoyl-[acp] + NADP+ <=> trans-Dec-2-enoyl-[acp] + NADPH + H+ (R04962, EC 1.3.1.10). Catalysed by enoyl-[acyl-carrier protein] reductase I: JWJ88_05860, fabI.
17. Decanoyl-[acp] + Malonyl-[acyl-carrier protein] => 3-Oxododecanoyl-[acp]. Decanoyl-[acp] + Malonyl-[acyl-carrier protein] <=> 3-Oxododecanoyl-[acp] + CO2 + Acyl-carrier protein (R04963, EC 2.3.1.179, 2.3.1.41). Catalysed by 3-oxoacyl-[acyl-carrier-protein] synthase I: fabB, JWJ88_11165; 3-oxoacyl-[acyl-carrier-protein] synthase II: fabF.
18. 3-Oxododecanoyl-[acp] => (3R)-3-Hydroxydodecanoyl-[acyl-carrier protein]. (3R)-3-Hydroxydodecanoyl-[acyl-carrier protein] + NADP+ <=> 3-Oxododecanoyl-[acp] + NADPH + H+ (R04964, EC 1.1.1.100). Catalysed by 3-oxoacyl-[acyl-carrier protein] reductase: JWJ88_06160, JWJ88_09165, fabG, JWJ88_18555, JWJ88_19620.
19. (3R)-3-Hydroxydodecanoyl-[acyl-carrier protein] => trans-Dodec-2-enoyl-[acp]. (3R)-3-Hydroxydodecanoyl-[acyl-carrier protein] <=> trans-Dodec-2-enoyl-[acp] + H2O (R04965, EC 4.2.1.59). Catalysed by 3-hydroxyacyl-[acyl-carrier protein] dehydratase / trans-2-decenoyl-[acyl-carrier protein] isomerase: fabA; 3-hydroxyacyl-[acyl-carrier-protein] dehydratase: fabZ.
20. trans-Dodec-2-enoyl-[acp] => Dodecanoyl-[acyl-carrier protein]. Dodecanoyl-[acyl-carrier protein] + NAD+ <=> trans-Dodec-2-enoyl-[acp] + NADH + H+ (R04724, EC 1.3.1.9). Catalysed by enoyl-[acyl-carrier protein] reductase I: JWJ88_05860, fabI. Alternatively: Dodecanoyl-[acyl-carrier protein] + NADP+ <=> trans-Dodec-2-enoyl-[acp] + NADPH + H+ (R04725, EC 1.3.1.10). Catalysed by enoyl-[acyl-carrier protein] reductase I: JWJ88_05860, fabI.
21. Dodecanoyl-[acyl-carrier protein] + Malonyl-[acyl-carrier protein] => 3-Oxotetradecanoyl-[acp]. Dodecanoyl-[acyl-carrier protein] + Malonyl-[acyl-carrier protein] <=> 3-Oxotetradecanoyl-[acp] + CO2 + Acyl-carrier protein (R04726, EC 2.3.1.179, 2.3.1.41). Catalysed by 3-oxoacyl-[acyl-carrier-protein] synthase I: fabB, JWJ88_11165; 3-oxoacyl-[acyl-carrier-protein] synthase II: fabF.
22. 3-Oxotetradecanoyl-[acp] => (3R)-3-Hydroxytetradecanoyl-[acyl-carrier protein]. (3R)-3-Hydroxytetradecanoyl-[acyl-carrier protein] + NADP+ <=> 3-Oxotetradecanoyl-[acp] + NADPH + H+ (R04566, EC 1.1.1.100). Catalysed by 3-oxoacyl-[acyl-carrier protein] reductase: JWJ88_06160, JWJ88_09165, fabG, JWJ88_18555, JWJ88_19620.
23. (3R)-3-Hydroxytetradecanoyl-[acyl-carrier protein] => trans-Tetradec-2-enoyl-[acp]. (3R)-3-Hydroxytetradecanoyl-[acyl-carrier protein] <=> trans-Tetradec-2-enoyl-[acp] + H2O (R04568, EC 4.2.1.59). Catalysed by 3-hydroxyacyl-[acyl-carrier protein] dehydratase / trans-2-decenoyl-[acyl-carrier protein] isomerase: fabA; 3-hydroxyacyl-[acyl-carrier-protein] dehydratase: fabZ.
24. trans-Tetradec-2-enoyl-[acp] => Tetradecanoyl-[acp]. Tetradecanoyl-[acp] + NAD+ <=> trans-Tetradec-2-enoyl-[acp] + NADH + H+ (R04966, EC 1.3.1.9). Catalysed by enoyl-[acyl-carrier protein] reductase I: JWJ88_05860, fabI. Alternatively: Tetradecanoyl-[acp] + NADP+ <=> trans-Tetradec-2-enoyl-[acp] + NADPH + H+ (R04967, EC 1.3.1.10). Catalysed by enoyl-[acyl-carrier protein] reductase I: JWJ88_05860, fabI.
25. Tetradecanoyl-[acp] + Malonyl-[acyl-carrier protein] => 3-Oxohexadecanoyl-[acp]. Tetradecanoyl-[acp] + Malonyl-[acyl-carrier protein] <=> 3-Oxohexadecanoyl-[acp] + CO2 + Acyl-carrier protein (R04968, EC 2.3.1.179, 2.3.1.41). Catalysed by 3-oxoacyl-[acyl-carrier-protein] synthase I: fabB, JWJ88_11165; 3-oxoacyl-[acyl-carrier-protein] synthase II: fabF.
26. 3-Oxohexadecanoyl-[acp] => (3R)-3-Hydroxypalmitoyl-[acyl-carrier protein]. (3R)-3-Hydroxypalmitoyl-[acyl-carrier protein] + NADP+ <=> 3-Oxohexadecanoyl-[acp] + NADPH + H+ (R04543, EC 1.1.1.100). Catalysed by 3-oxoacyl-[acyl-carrier protein] reductase: JWJ88_06160, JWJ88_09165, fabG, JWJ88_18555, JWJ88_19620.
27. (3R)-3-Hydroxypalmitoyl-[acyl-carrier protein] => trans-Hexadec-2-enoyl-[acp]. (3R)-3-Hydroxypalmitoyl-[acyl-carrier protein] <=> trans-Hexadec-2-enoyl-[acp] + H2O (R04544, EC 4.2.1.59). Catalysed by 3-hydroxyacyl-[acyl-carrier protein] dehydratase / trans-2-decenoyl-[acyl-carrier protein] isomerase: fabA; 3-hydroxyacyl-[acyl-carrier-protein] dehydratase: fabZ.
28. trans-Hexadec-2-enoyl-[acp] => Hexadecanoyl-[acp]. Hexadecanoyl-[acp] + NAD+ <=> trans-Hexadec-2-enoyl-[acp] + NADH + H+ (R04969, EC 1.3.1.9). Catalysed by enoyl-[acyl-carrier protein] reductase I: JWJ88_05860, fabI. Alternatively: Hexadecanoyl-[acp] + NADP+ <=> trans-Hexadec-2-enoyl-[acp] + NADPH + H+ (R04970, EC 1.3.1.10). Catalysed by enoyl-[acyl-carrier protein] reductase I: JWJ88_05860, fabI.

beta-Oxidation (module M00087, complete in this genome)
1. Palmitoyl-CoA => trans-Hexadec-2-enoyl-CoA. Palmitoyl-CoA + FAD <=> trans-Hexadec-2-enoyl-CoA + FADH2 (R01279, EC 1.3.8.7). Catalysed by acyl-CoA dehydrogenase: JWJ88_11350, JWJ88_12570, JWJ88_12835.
2. trans-Hexadec-2-enoyl-CoA <=> (S)-3-Hydroxyhexadecanoyl-CoA. (S)-3-Hydroxyhexadecanoyl-CoA <=> trans-Hexadec-2-enoyl-CoA + H2O (R04738, EC 4.2.1.17). Catalysed by 3-hydroxyacyl-CoA dehydrogenase / enoyl-CoA hydratase / 3-hydroxybutyryl-CoA epimerase: JWJ88_13325.
3. (S)-3-Hydroxyhexadecanoyl-CoA <=> 3-Oxopalmitoyl-CoA. (S)-3-Hydroxyhexadecanoyl-CoA + NAD+ <=> 3-Oxopalmitoyl-CoA + NADH + H+ (R04737, EC 1.1.1.35). Catalysed by 3-hydroxyacyl-CoA dehydrogenase / enoyl-CoA hydratase / 3-hydroxybutyryl-CoA epimerase: JWJ88_13325; 3-hydroxyacyl-CoA dehydrogenase: JWJ88_11825, JWJ88_17880, JWJ88_18930, JWJ88_19535.
4. 3-Oxopalmitoyl-CoA <=> Tetradecanoyl-CoA + Acetyl-CoA. Tetradecanoyl-CoA + Acetyl-CoA <=> CoA + 3-Oxopalmitoyl-CoA (R03991, EC 2.3.1.16). Catalysed by acetyl-CoA acyltransferase: JWJ88_19530.
5. Tetradecanoyl-CoA => trans-Tetradec-2-enoyl-CoA. Tetradecanoyl-CoA + FAD <=> trans-Tetradec-2-enoyl-CoA + FADH2 (R03990, EC 1.3.8.7). Catalysed by acyl-CoA dehydrogenase: JWJ88_11350, JWJ88_12570, JWJ88_12835.
6. trans-Tetradec-2-enoyl-CoA <=> (S)-3-Hydroxytetradecanoyl-CoA. (S)-3-Hydroxytetradecanoyl-CoA <=> trans-Tetradec-2-enoyl-CoA + H2O (R04740, EC 4.2.1.17). Catalysed by 3-hydroxyacyl-CoA dehydrogenase / enoyl-CoA hydratase / 3-hydroxybutyryl-CoA epimerase: JWJ88_13325.
7. (S)-3-Hydroxytetradecanoyl-CoA <=> 3-Oxotetradecanoyl-CoA. (S)-3-Hydroxytetradecanoyl-CoA + NAD+ <=> 3-Oxotetradecanoyl-CoA + NADH (R04739, EC 1.1.1.35). Catalysed by 3-hydroxyacyl-CoA dehydrogenase / enoyl-CoA hydratase / 3-hydroxybutyryl-CoA epimerase: JWJ88_13325; 3-hydroxyacyl-CoA dehydrogenase: JWJ88_11825, JWJ88_17880, JWJ88_18930, JWJ88_19535.
8. 3-Oxotetradecanoyl-CoA <=> Lauroyl-CoA + Acetyl-CoA. Lauroyl-CoA + Acetyl-CoA <=> CoA + 3-Oxotetradecanoyl-CoA (R03858, EC 2.3.1.16). Catalysed by acetyl-CoA acyltransferase: JWJ88_19530.
9. Lauroyl-CoA => 2-trans-Dodecenoyl-CoA. Lauroyl-CoA + FAD <=> 2-trans-Dodecenoyl-CoA + FADH2 (R03857, EC 1.3.8.7). Catalysed by acyl-CoA dehydrogenase: JWJ88_11350, JWJ88_12570, JWJ88_12835.
10. 2-trans-Dodecenoyl-CoA <=> (S)-3-Hydroxydodecanoyl-CoA. (S)-3-Hydroxydodecanoyl-CoA <=> 2-trans-Dodecenoyl-CoA + H2O (R04170, EC 4.2.1.17). Catalysed by 3-hydroxyacyl-CoA dehydrogenase / enoyl-CoA hydratase / 3-hydroxybutyryl-CoA epimerase: JWJ88_13325.
11. (S)-3-Hydroxydodecanoyl-CoA <=> 3-Oxododecanoyl-CoA. (S)-3-Hydroxydodecanoyl-CoA + NAD+ <=> 3-Oxododecanoyl-CoA + NADH + H+ (R04741, EC 1.1.1.35). Catalysed by 3-hydroxyacyl-CoA dehydrogenase / enoyl-CoA hydratase / 3-hydroxybutyryl-CoA epimerase: JWJ88_13325; 3-hydroxyacyl-CoA dehydrogenase: JWJ88_11825, JWJ88_17880, JWJ88_18930, JWJ88_19535.
12. 3-Oxododecanoyl-CoA <=> Decanoyl-CoA + Acetyl-CoA. Decanoyl-CoA + Acetyl-CoA <=> CoA + 3-Oxododecanoyl-CoA (R04742, EC 2.3.1.16). Catalysed by acetyl-CoA acyltransferase: JWJ88_19530.
13. Decanoyl-CoA => trans-Dec-2-enoyl-CoA. Decanoyl-CoA + FAD <=> trans-Dec-2-enoyl-CoA + FADH2 (R04754, EC 1.3.8.7). Catalysed by acyl-CoA dehydrogenase: JWJ88_11350, JWJ88_12570, JWJ88_12835.
14. trans-Dec-2-enoyl-CoA <=> (S)-Hydroxydecanoyl-CoA. (S)-Hydroxydecanoyl-CoA <=> trans-Dec-2-enoyl-CoA + H2O (R04744, EC 4.2.1.17). Catalysed by 3-hydroxyacyl-CoA dehydrogenase / enoyl-CoA hydratase / 3-hydroxybutyryl-CoA epimerase: JWJ88_13325.
15. (S)-Hydroxydecanoyl-CoA <=> 3-Oxodecanoyl-CoA. (S)-Hydroxydecanoyl-CoA + NAD+ <=> 3-Oxodecanoyl-CoA + NADH + H+ (R04743, EC 1.1.1.35). Catalysed by 3-hydroxyacyl-CoA dehydrogenase: JWJ88_11825, JWJ88_17880, JWJ88_18930, JWJ88_19535.
16. 3-Oxodecanoyl-CoA <=> Octanoyl-CoA + Acetyl-CoA. Octanoyl-CoA + Acetyl-CoA <=> CoA + 3-Oxodecanoyl-CoA (R03778, EC 2.3.1.16). Catalysed by acetyl-CoA acyltransferase: JWJ88_19530.
17. Octanoyl-CoA => trans-Oct-2-enoyl-CoA. Octanoyl-CoA + FAD <=> trans-Oct-2-enoyl-CoA + FADH2 (R03777, EC 1.3.8.7). Catalysed by acyl-CoA dehydrogenase: JWJ88_11350, JWJ88_12570, JWJ88_12835.
18. trans-Oct-2-enoyl-CoA <=> (S)-3-Hydroxyoctanoyl-CoA. (S)-3-Hydroxyoctanoyl-CoA <=> trans-Oct-2-enoyl-CoA + H2O (R04746, EC 4.2.1.17). Catalysed by 3-hydroxyacyl-CoA dehydrogenase / enoyl-CoA hydratase / 3-hydroxybutyryl-CoA epimerase: JWJ88_13325.
19. (S)-3-Hydroxyoctanoyl-CoA <=> 3-Oxooctanoyl-CoA. (S)-3-Hydroxyoctanoyl-CoA + NAD+ <=> 3-Oxooctanoyl-CoA + NADH + H+ (R04745, EC 1.1.1.35). Catalysed by 3-hydroxyacyl-CoA dehydrogenase / enoyl-CoA hydratase / 3-hydroxybutyryl-CoA epimerase: JWJ88_13325; 3-hydroxyacyl-CoA dehydrogenase: JWJ88_11825, JWJ88_17880, JWJ88_18930, JWJ88_19535.
20. 3-Oxooctanoyl-CoA <=> Hexanoyl-CoA + Acetyl-CoA. Hexanoyl-CoA + Acetyl-CoA <=> CoA + 3-Oxooctanoyl-CoA (R04747, EC 2.3.1.16). Catalysed by acetyl-CoA acyltransferase: JWJ88_19530.
21. Hexanoyl-CoA => trans-Hex-2-enoyl-CoA. Hexanoyl-CoA + FAD <=> trans-Hex-2-enoyl-CoA + FADH2 (R04751, EC 1.3.8.1, 1.3.8.7). Catalysed by butyryl-CoA dehydrogenase: JWJ88_13145; acyl-CoA dehydrogenase: JWJ88_11350, JWJ88_12570, JWJ88_12835.
22. trans-Hex-2-enoyl-CoA <=> (S)-Hydroxyhexanoyl-CoA. (S)-Hydroxyhexanoyl-CoA <=> trans-Hex-2-enoyl-CoA + H2O (R04749, EC 4.2.1.17). Catalysed by 3-hydroxyacyl-CoA dehydrogenase / enoyl-CoA hydratase / 3-hydroxybutyryl-CoA epimerase: JWJ88_13325.
23. (S)-Hydroxyhexanoyl-CoA <=> 3-Oxohexanoyl-CoA. (S)-Hydroxyhexanoyl-CoA + NAD+ <=> 3-Oxohexanoyl-CoA + NADH + H+ (R04748, EC 1.1.1.35). Catalysed by 3-hydroxyacyl-CoA dehydrogenase / enoyl-CoA hydratase / 3-hydroxybutyryl-CoA epimerase: JWJ88_13325; 3-hydroxyacyl-CoA dehydrogenase: JWJ88_11825, JWJ88_17880, JWJ88_18930, JWJ88_19535.
24. 3-Oxohexanoyl-CoA <=> Butanoyl-CoA + Acetyl-CoA. Acetyl-CoA + Butanoyl-CoA <=> CoA + 3-Oxohexanoyl-CoA (R01177, EC 2.3.1.16, 2.3.1.9). Catalysed by acetyl-CoA C-acetyltransferase: JWJ88_00705, JWJ88_06750, JWJ88_11510, JWJ88_12840, JWJ88_13140, JWJ88_13330, JWJ88_18935; acetyl-CoA acyltransferase: JWJ88_19530.
25. Butanoyl-CoA <=> Crotonoyl-CoA. Butanoyl-CoA + FAD <=> FADH2 + Crotonoyl-CoA (R01175, EC 1.3.8.1, 1.3.8.7). Catalysed by butyryl-CoA dehydrogenase: JWJ88_13145; acyl-CoA dehydrogenase: JWJ88_11350, JWJ88_12570, JWJ88_12835.
26. Crotonoyl-CoA <=> (S)-3-Hydroxybutanoyl-CoA. (S)-3-Hydroxybutanoyl-CoA <=> Crotonoyl-CoA + H2O (R03026, EC 4.2.1.17). Catalysed by 3-hydroxyacyl-CoA dehydrogenase / enoyl-CoA hydratase / 3-hydroxybutyryl-CoA epimerase: JWJ88_13325.
27. (S)-3-Hydroxybutanoyl-CoA <=> Acetoacetyl-CoA. (S)-3-Hydroxybutanoyl-CoA + NAD+ <=> Acetoacetyl-CoA + NADH + H+ (R01975, EC 1.1.1.35). Catalysed by 3-hydroxyacyl-CoA dehydrogenase / enoyl-CoA hydratase / 3-hydroxybutyryl-CoA epimerase: JWJ88_13325; 3-hydroxyacyl-CoA dehydrogenase: JWJ88_11825, JWJ88_17880, JWJ88_18930, JWJ88_19535.
28. Acetoacetyl-CoA <=> Acetyl-CoA. 2 Acetyl-CoA <=> CoA + Acetoacetyl-CoA (R00238, EC 2.3.1.16, 2.3.1.9). Catalysed by acetyl-CoA C-acetyltransferase: JWJ88_00705, JWJ88_06750, JWJ88_11510, JWJ88_12840, JWJ88_13140, JWJ88_13330, JWJ88_18935; acetyl-CoA acyltransferase: JWJ88_19530.

Fatty acid biosynthesis, initiation (module M00082, complete in this genome)
1. Acetyl-CoA => Malonyl-CoA. ATP + Acetyl-CoA + HCO3- <=> ADP + Orthophosphate + Malonyl-CoA (R00742, EC 6.4.1.2). Catalysed by acetyl-CoA carboxylase, biotin carboxylase subunit: accC (JWJ88_06080); acetyl-CoA carboxylase carboxyl transferase subunit alpha: JWJ88_08970; acetyl-CoA carboxylase carboxyl transferase subunit beta: JWJ88_06570; acetyl-CoA carboxylase biotin carboxyl carrier protein: accB (JWJ88_06075); acetyl-CoA/propionyl-CoA/long-chain acyl-CoA carboxylase, biotin carboxylase, biotin carboxyl carrier protein: JWJ88_19835.
2. Malonyl-CoA => Malonyl-[acyl-carrier protein]. Malonyl-CoA + Acyl-carrier protein <=> CoA + Malonyl-[acyl-carrier protein] (R01626, EC 2.3.1.39). Catalysed by [acyl-carrier-protein] S-malonyltransferase: fabD (JWJ88_18365).
3. From the substrate of step 1: Acetyl-CoA => Acetyl-[acyl-carrier protein]. Reaction R01624. No gene is listed for this step.
4. Acetyl-[acyl-carrier protein] + Malonyl-[acyl-carrier protein] => Acetoacetyl-[acp]. Reaction R04355 (fabB, JWJ88_11165, fabF), as in step 1 of module M00083.
  Alternative to steps 3-4: Acetyl-CoA + Malonyl-[acyl-carrier protein] => Acetoacetyl-[acp]. Acetyl-CoA + Malonyl-[acyl-carrier protein] <=> Acetoacetyl-[acp] + CoA + CO2 (R10707, EC 2.3.1.180). Catalysed by 3-oxoacyl-[acyl-carrier-protein] synthase III: JWJ88_03010, JWJ88_04125.

Further reactions
  Hexadecanoic acid => Palmitoyl-CoA. ATP + Hexadecanoic acid + CoA <=> AMP + Palmitoyl-CoA + Diphosphate (R01280, EC 6.2.1.3). Catalysed by long-chain-fatty-acid---CoA ligase: JWJ88_10600.
  Hexadecanoyl-[acp] => 3-Oxostearoyl-[acp]. Hexadecanoyl-[acp] + Malonyl-[acyl-carrier protein] <=> 3-Oxostearoyl-[acp] + Acyl-carrier protein + CO2 (R07762, EC 2.3.1.179, 2.3.1.41). Catalysed by 3-oxoacyl-[acyl-carrier-protein] synthase I: fabB, JWJ88_11165; 3-oxoacyl-[acyl-carrier-protein] synthase II: fabF.
  3-Oxostearoyl-[acp] => (3R)-3-Hydroxyoctadecanoyl-[acyl-carrier protein]. 3-Oxostearoyl-[acp] + NADPH + H+ <=> (3R)-3-Hydroxyoctadecanoyl-[acyl-carrier protein] + NADP+ (R07763, EC 1.1.1.100). Catalysed by 3-oxoacyl-[acyl-carrier protein] reductase: JWJ88_06160, JWJ88_09165, fabG, JWJ88_18555, JWJ88_19620.
  (3R)-3-Hydroxyoctadecanoyl-[acyl-carrier protein] => (2E)-Octadecenoyl-[acp]. (3R)-3-Hydroxyoctadecanoyl-[acyl-carrier protein] <=> (2E)-Octadecenoyl-[acp] + H2O (R07764, EC 2.3.1.-, 4.2.1.-). Catalysed by 3-hydroxyacyl-[acyl-carrier-protein] dehydratase: fabZ.
  (2E)-Octadecenoyl-[acp] => Octadecanoyl-[acyl-carrier protein]. (2E)-Octadecenoyl-[acp] + NADH + H+ <=> Octadecanoyl-[acyl-carrier protein] + NAD+ (R07765, EC 1.3.1.9). Catalysed by enoyl-[acyl-carrier protein] reductase I: JWJ88_05860, fabI.

Modules complete in this genome
  beta-Oxidation, acyl-CoA synthesis (M00086)
  Fatty acid biosynthesis, initiation (M00082)
  Fatty acid biosynthesis, elongation (M00083)
  beta-Oxidation (M00087)

Related pathways
  Citrate cycle (TCA cycle)
